SRR9274838.asm1 (Gibbons-Lab/2021_microbiome_course_data), a genome-scale metabolic model of an organism or community that the file does not name: subsystems with one or two reactions
The model file names no subsystems; reactions are grouped by the subsystem or pathway that their identifiers have in BiGG, VMH, KEGG or MetaCyc, so a group may be only a fragment of its pathway.

Alternate Carbon
1. 1,3-propanediol dehydrogenase
   H+ + L-Lactaldehyde + NADPH <=> 1,3-Propanediol + NADP+  (cytosol)
   Genes: k141_234_15

Pantothenate and CoA biosynthesis
1. 2-dehydropantoate formaldehyde-lyase (3-methyl-2-oxobutanoate-forming), EC 2.1.2.11, 4.1.2.12
   2-Dehydropantoate <=> 3-Methyl-2-oxobutanoate + Formaldehyde  (cytosol)
   Genes: k141_149_20
2. Pantoate---beta-alanine ligase, EC 6.3.2.1
   Beta-Alanine + ATP + (R)-Pantoate => AMP + H+ + (R)-Pantothenate + Diphosphate  (cytosol)
   Genes: k141_117_57

Ubiquinone and other terpenoid-quinone biosynthesis
1. 2 succinyl 6 hydroxy 2 4 cyclohexadiene 1 carboxylate synthase, EC 2.2.1.9, 2.5.1.64, 4.1.1.71, 4.1.3.-, 4.2.99.20
   2-Oxoglutarate + H+ + Isochorismate <=> 2-Succinyl-6-hydroxy-2,4-cyclohexadiene-1-carboxylate + CO2 + Pyruvate  (cytosol)
   Genes: k141_134_160
2. R05611
   All-trans-Heptaprenyl diphosphate + Isopentenyl diphosphate => All-trans-Octaprenyl diphosphate + Diphosphate  (cytosol)

Benzoate degradation
1. 3-oxoadipyl-CoA thiolase, EC 2.3.1.16, 2.3.1.174
   CoA + 3-Oxoadipyl-CoA => Acetyl-CoA + Succinyl-CoA  (cytosol)
2. 4 carboxymuconolactone decarboxylase, EC 4.1.1.44
   4-Carboxymuconolactone + H+ => 5-Oxo-4,5-dihydrofuran-2-acetate + CO2  (cytosol)
   Genes: k141_2_10

Urea cycle and metabolism of amino groups
1. 4-Aminobutyraldehyde:NAD+ oxidoreductase, EC 1.2.1.3
   4-Aminobutanal + H2O + NADP+ <=> 4-Aminobutanoate + 2 H+ + NADPH  (cytosol)
   Genes: k141_150_115

Aromatic Acid Breakdown
1. Aldehyde dehydrogenase  4 hydroxyphenylacetaldehyde  NAD, EC 1.2.1.53
   4-Hydroxyphenylacetaldehyde + H2O + NAD+ <=> 4-Hydroxyphenylacetate + 2 H+ + NADH  (cytosol)
   Genes: k141_203_31
2. OPET decarboxylase
   5-Carboxy-2-oxohept-3-enedioate + H+ => 2-Hydroxyhepta-2-4-dienedioate + CO2  (cytosol)
   Genes: k141_166_21

Cofactor and Prosthetic Group Biosynthesis, Thiamine Metabolism
1. 4 hydroxy benzyl alcohol dehydrogenase
   4-Hydroxy-benzyl alcohol + NAD+ <=> 4-Hydroxybenzaldehyde + H+ + NADH  (cytosol)

PHB byosynthesis
1. Acetoacetyl CoA reductase, EC 1.1.1.36
   Acetoacetyl-CoA + H+ + NADPH <=> (R)-3-Hydroxybutyryl-CoA + NADP+  (cytosol)
   Genes: k141_135_56

Pentose and glucuronate interconversions
1. Alpha-N-arabinofuranosidase
   Alpha-L-Arabinan (3 subunits) + 2 H2O => 3 L-Arabinose  (extracellular space)
   Genes: k141_12_66

Alternate Carbon, Butanediol Metabolism
1. Acetoin dehydrogenase
   R Acetoin + CoA + NAD+ => Acetaldehyde + Acetyl-CoA + H+ + NADH  (cytosol)
   Genes: k141_280_65

Vitamins & Cofactor Biosynthesis
1. MNXR85327, EC 3.5.1.90
   Adenosyl cobinamide + H2O <=> Adenosyl-cobyric acid + 1-Aminopropan-2-ol  (cytosol)

aminophosphonate metabolism
1. 2 aminoethylphosphonate pyruvate transaminase, EC 2.6.1.37
   2-Aminoethylphosphonate + Pyruvate => Phosphonoacetaldehyde + L-Alanine + H+  (cytosol)
   Genes: k141_104_53
2. Phosphonoacetaldehyde hydrolase, EC 3.11.1.1
   Phosphonoacetaldehyde + H2O => Acetaldehyde + Phosphate  (cytosol)
   Genes: k141_104_53 or k141_104_54

Phosphonate and phosphinate metabolism
1. 2 aminoethylphosphonate pyruvate transaminase
   2-Aminoethylphosphonate + Pyruvate <=> L-Alanine + Phosphonoacetaldehyde + H+  (cytosol)
   Genes: k141_104_53
2. Phosphonoacetaldehyde hydrolase
   H2O + Phosphonoacetaldehyde => Acetaldehyde + Phosphate  (cytosol)
   Genes: k141_104_54

Coenzymes and prosthetic groups
1. 4 amino 5 hydroxymethyl 2 methylpyrimidine synthetase
   5-amino-1-(5-phospho-D-ribosyl)imidazole + H2O => 4-Amino-5-hydroxymethyl-2-methylpyrimidine + Glycolaldehyde + 0.5 O2 + Phosphate  (cytosol)
   Genes: k141_21_25
2. Biotin synthase, EC 2.8.1.6
   Dethiobiotin + 2 Sulfur => Biotin + Hydrogen sulfide  (cytosol)
   Genes: k141_149_49

Amino acid metabolism: Cysteine and Methionine metabolism
1. O-aceytlhomoserine thiol lyase
   O Acetyl L homoserine + Hydrogen sulfide => Acetate + L-Homocysteine + H+  (cytosol)
   Genes: k141_101_96

Purine metabolism (De novo)
1. Phosphoribosylaminoimidazole carboxylase  ATP dependent
   5-amino-1-(5-phospho-D-ribosyl)imidazole + ATP + CO2 + H2O => 5-amino-1-(5-phospho-D-ribosyl)imidazole-4-carboxylate + ADP + 2 H+ + Phosphate  (cytosol)
   Genes: k141_80_15
2. Phosphoribosylamine---glycine ligase, EC 6.3.4.13
   ATP + Glycine + 5-Phospho-beta-D-ribosylamine <=> ADP + N1-(5-Phospho-D-ribosyl)glycinamide + H+ + Phosphate  (cytosol)
   Genes: k141_280_80

IMP Biosynthesis
1. Phosphoribosylaminoimidazole carboxylase, EC 4.1.1.21
   5-amino-1-(5-phospho-D-ribosyl)imidazole + CO2 <=> 5-amino-1-(5-phospho-D-ribosyl)imidazole-4-carboxylate + H+  (cytosol)
   Genes: k141_80_15 or (k141_149_43 and k141_80_15)

Glycerolipid metabolism
1. Alcohol dehydrogenase  glycerol  NADP, EC 1.1.1.2, 1.1.1.21, 1.1.1.372, 1.1.1.72
   D-Glyceraldehyde + H+ + NADPH <=> Glycerol + NADP+  (cytosol)
   Genes: k141_280_287 or k141_69_69
2. D-Glyceraldehyde dehydrogenase, EC 1.2.1.3
   D-Glyceraldehyde + H2O + NAD+ => (R)-Glycerate + 2 H+ + NADH  (cytosol)
   Genes: k141_150_115

1 2 Propanediol Catabolism
1. Alcohol dehydrogenase Propanal, EC 1.1.1.1, 1.1.1.2, 1.1.1.202, 1.1.1.21, 1.1.1.51
   H+ + NADH + Propanal <=> NAD+ + 1-Propanol  (cytosol)
   Genes: k141_235_19 or k141_69_69

Tryptophan metabolism
1. Aldehyde dehydrogenase (indole-3-acetaldehyde, NAD), EC 1.2.1.3
   H2O + Indole 3 acetaldehyde + NAD+ => 2 H+ + Indole 3 acetate + NADH  (cytosol)
   Genes: k141_150_115 or k141_203_31
2. Tryptophan transaminase, EC 2.6.1.27
   2-Oxoglutarate + L-Tryptophan <=> L-Glutamate + Indolepyruvate  (cytosol)
   Genes: k141_202_21 or k141_234_80

Lysine degradation
1. ALDH_1
   H2O + (S)-Methylmalonate semialdehyde + NAD+ <=> 2 H+ + Methylmalonate + NADH  (cytosol)

Phenylalanine, tyrosine and tryptophan biosynthesis
1. Anthranilate synthase 2, EC 4.1.3.27
   Chorismate + Ammonium => Anthranilate + H2O + H+ + Pyruvate  (cytosol)
   Genes: k141_12_32 or k141_12_33 or (k141_12_32 and k141_12_33)
2. L-Arogenate hydro-lyase, EC 4.2.1.51, 4.2.1.91
   L-Arogenate => CO2 + H2O + L-Phenylalanine  (cytosol)
   Genes: k141_0_50

beta-Alanine metabolism
1. Nalpha-(beta-alanyl)-L-histidine hydrolase IR
   L-Carnosine + H2O => Beta-Alanine + L-Histidine  (cytosol)
   Genes: k141_134_32
2. B alanine pyruvate aminotransferase, EC 2.6.1.18
   Beta-Alanine + Pyruvate <=> L-Alanine + Malonate semialdehyde  (cytosol)
   Genes: k141_149_50

Alanine, aspartate and glutamate metabolism
1. Aspartate 4-decarboxylase, EC 4.1.1.12
   L-Aspartate + H+ => L-Alanine + CO2  (cytosol)
   Genes: k141_273_51

Cell Envelope Biosynthesis, Cellulose Metabolism
1. Beta glucosidase  periplasmic
   Cellobiose + H2O => 2 D-Glucose  (periplasm)
   Genes: k141_234_84

Other function
1. Choline dehydrogenase  FAD dependent, EC 1.1.99.1
   Choline + FAD => Betaine aldehyde + FADH2  (cytosol)
   Genes: k141_69_69

Aromatic Compounds Degradation, Phenylacetyl CoA Catabolom
1. Cytochrome c reductase  pqq dependent
   2 Ferricytochrome c C42H52FeN8O6S2 [cytosol] + Reduced pyrroloquinoline-quinone [periplasm] => 2 Ferrocytochrome c C42H53FeN8O6S2 [cytosol] + Pyrroloquinoline-quinone [periplasm]
2. PhenylethylalcoholPQQ oxidoreductase
   Phenylethyl alcohol + Pyrroloquinoline-quinone + H+ => Phenylacetaldehyde + Reduced pyrroloquinoline-quinone  (periplasm)
   Genes: k141_135_42

Alternate Carbon and Nitrogen source, D Amino acids Metabolism
1. D Amino acid dehydrogenase  D met
   FAD + H2O + D-Methionine => 2-keto-4-methylthiobutyrate + FADH2 + Ammonium  (cytosol)

Alternate Carbon and Nitrogen source, Ectoine Metabolism
1. DABA aminotransferase
   L-2,4-Diaminobutanoate + 2-Oxoglutarate + H+ <=> L-Aspartate 4-semialdehyde + L-Glutamate  (cytosol)

Pyrimidine Biosynthesis
1. Dihydoorotic acid dehydrogenase, EC 1.3.1.14
   NADH + Orotate + H+ => (S)-Dihydroorotate + NAD+  (cytosol)
   Genes: k141_68_78

Methionine Salvage
1. Enolase-phosphatase E1, EC 3.1.3.77
   2,3-diketo-5-methylthio-1-phosphopentane + H2O => 1,2-Dihydroxy-5-(methylthio)pent-1-en-3-one + Phosphate  (cytosol)

Energy Metabolism
1. Menaquinone:FAD oxidoreductase
   FADH2 + Menaquinone 8 => FAD + Menaquinol 8  (cytosol)
   Genes: k141_97_61 or (k141_97_60 and k141_97_61)

Methane metabolism
1. Formate dehydrogenase, EC 1.2.1.2
   Formate + NAD+ => CO2 + NADH  (cytosol)
   Genes: k141_150_115 or k141_68_14

Phosphate and sulfur
1. FMN dependent monooxygenase  hexanesulfonate
   Flavin mononucleotide reduced C17H21N4O9P + Hexanesulfonate + O2 => FMN C17H19N4O9P + H2O + H+ + Hexanal + Sulfite  (cytosol)
2. FMN dependent monooxygenase  taurine
   Flavin mononucleotide reduced C17H21N4O9P + O2 + Taurine => Aminoacetaldehyde C2H5NO + FMN C17H19N4O9P + H2O + H+ + Sulfite  (cytosol)

Oxidoreduction of electron transfer metabolites
1. FNRR3
   Oxidized ferredoxin + Hydrogen => Reduced ferredoxin + 2 H+  (cytosol)
   Genes: k141_135_83
2. NADH dehydrogenase (ubiquinone-8 & 3.5 protons), EC 1.6.5.3
   4.5 H+ [cytosol] + NADH [cytosol] + Ubiquinone-8 [cytosol] => 3.5 H+ [extracellular space] + NAD+ [cytosol] + Ubiquinol-8 [cytosol]
   Genes: k141_135_44

Cholesterol metabolism
1. Farnesyltranstransferase, EC 2.5.1.29
   Farnesyl diphosphate + Isopentenyl diphosphate => Geranylgeranyl diphosphate + Diphosphate  (cytosol)
   Genes: k141_150_256 or k141_280_278 or k141_69_30
2. Hydroxymethylglutaryl CoA synthase, EC 2.3.3.10
   Acetoacetyl-CoA + Acetyl-CoA + H2O => CoA + H+ + Hydroxymethylglutaryl CoA  (cytosol)

Vitamin B12 and protoheme metabolism
1. GDOCBIK
   Adenosyl cobinamide + GTP <=> Adenosyl cobinamide phosphate + GDP + H+  (cytosol)
   Genes: k141_279_10

Putative Transporters
1. D-glucarate transport via proton symport, reversible
   D-Glucarate [extracellular space] + H+ [extracellular space] => D-Glucarate [cytosol] + H+ [cytosol]
   Genes: k141_150_120
2. 4-aminobutyrate/glutamate antiport
   4-Aminobutanoate [cytosol] + L-Glutamate [extracellular space] <=> 4-Aminobutanoate [extracellular space] + L-Glutamate [cytosol]
   Genes: k141_202_57

Glucan Metabolism
1. Glucan hydrolysis by beta-1,4- and beta-1,3 glucosidase
   Beta-1,3/1,4-glucan (Barley, n=4, Glc beta1->3,4 Glc) + 3 H2O => 4 D-Glucose  (cytosol)
   Genes: k141_234_84
2. Glucan hydrolysis by beta-1,4- and beta-1,3 glucosidase
   Beta-1,3/1,4-glucan (Barley, n=6, Glc beta1->3,4 Glc) + 5 H2O => 6 D-Glucose  (cytosol)
   Genes: k141_234_84

Photorespiration/Glyoxylate Degredation
1. Gylcine dehydrogenase (deamidating)
   Glyoxylate + H+ + NADH + Ammonium => Glycine + H2O + NAD+  (cytosol)
   Genes: k141_227_35

Calvin cycle/Pentose phosphate pathway
1. Glyoxalase I; Ni-dependent, EC 4.4.1.5
   (R)-S-Lactoylglutathione <=> Reduced glutathione + Methylglyoxal  (cytosol)

Glutathione metabolism
1. Glutathione peroxidase, EC 1.11.1.9
   2 Reduced glutathione + Hydrogen peroxide => Oxidized glutathione + 2 H2O  (extracellular space)
   Genes: k141_171_44
2. Glutathione peridoxase, EC 1.11.1.9
   2 Reduced glutathione + Hydrogen peroxide => Oxidized glutathione + 2 H2O  (cytosol)
   Genes: k141_171_44 or k141_275_64

Phenylacetyl-CoA pathway
1. 3-hydroxyadipyl-CoA dehydrogenase
   (3S)-3-Hydroxyadipyl-CoA => Hydrogen + 3-Oxoadipyl-CoA  (cytosol)
   Genes: k141_134_159

Nitrite metabolism
1. Hydroxylamine reductase, EC 1.7.1.10, 1.7.99.1
   2 H+ + Hydroxylamine + NADH <=> H2O + NAD+ + Ammonium  (cytosol)
   Genes: k141_104_28
2. NTRARz
   Nitrate + Reduced thioredoxin => H2O + Nitrite + Oxidized thioredoxin  (cytosol)
   Genes: k141_275_64

Teichoic acid biosynthesis
1. Trans-hexaprenyltranstransferase, EC 2.5.1.-
   All trans Hexaprenyl diphosphate + Isopentenyl diphosphate => All-trans-Heptaprenyl diphosphate + Diphosphate  (cytosol)
   Genes: k141_69_30

Tyrosine metabolism
1. 2-hydroxyhepta-2,4-diene-1,7-dioate isomerase
   2-Hydroxyhepta-2-4-dienedioate <=> 2-Oxohept-3-ene-1,7-dioate  (cytosol)
   Genes: k141_166_21
2. 2-oxo-hept-3-ene-1,7-dioate hydratase, EC 4.2.1.-
   2-Oxohept-3-ene-1,7-dioate + H2O => 2,4-Dihydroxyhept-2-enedioate  (cytosol)

Sulfite metabolism
1. 3-Mercaptopyruvate:Cyanide Sulfurtransferase
   Mercaptopyruvate + Sulfite => Pyruvate + Thiosulfate  (cytosol)

Citrate cycle (TCA cycle)
1. Isocitrate dehydrogenase (NAD), EC 1.1.1.286, 1.1.1.41
   Isocitrate + NAD+ <=> 2-Oxoglutarate + CO2 + NADH  (cytosol)
   Genes: k141_150_277

Amino acid metabolism: Valine, Leucine and Isoleucine biosynthesis
1. Ketol-acid reductoisomerase
   (S)-2-Aceto-2-hydroxybutanoate => (R)-3-Hydroxy-3-methyl-2-oxopentanoate  (cytosol)
   Genes: k141_274_97
2. Ketol-acid reductoisomerase, (R)-2,3-Dihydroxy-3-methylpentanoate forming
   (R)-3-Hydroxy-3-methyl-2-oxopentanoate + H+ + NADPH => (R)-2,3-Dihydroxy-3-methylpentanoate + NADP+  (cytosol)
   Genes: k141_274_97

Fatty acid elongation
1. B-ketoacyl synthetase (palmitate, n-C16:0), EC 2.3.1.41, 2.3.1.85
   Acetyl-CoA + 20 H+ + 7 Malonyl CoA + 14 NADPH => 7 CO2 + 8 CoA + 6 H2O + Hexadecanoate (n-C16:0) + 14 NADP+  (cytosol)
   Genes: (k141_135_3 and k141_280_127) or (k141_135_56 and k141_202_153 and k141_280_127) or (k141_135_3 and k141_135_56 and k141_202_153 and k141_211_91 and k141_280_127)

Channel-type facilitator
1. Potassium transport out via proton antiport
   H+ [extracellular space] + Potassium [cytosol] => H+ [cytosol] + Potassium [extracellular space]
   Genes: k141_150_78
2. Cation Diffusion Facilitator (Cdf) Tcdb:2.A.4.2.3
   Zinc [extracellular space] => Zinc [cytosol]
   Genes: k141_101_87 or k141_275_65 or k141_280_88 or k141_68_22

Laminarine Metabolism
1. Laminaribiase
   H2O + Laminaribiose => 2 D-Glucose  (cytosol)
   Genes: k141_234_84

Membrane Metabolism
1. MCBTS3
   ATP + (R)-3-Hydroxybutanoate + 2 L-Lysine + 2 NADP+ + 3.5 O2 + Octanoyl-CoA (n-C8:0CoA) + Salicylate + L-Serine => ADP + Carboxymycobactin T (R=8 carbon, final carbon is carboxyl group) + CO2 + CoA + 5 H2O + 2 H+ + 2 NADPH + Phosphate  (cytosol)
   Genes: k141_202_153

Photosynthesis
1. Mehler reaction, EC 1.6.3.2
   H+ + NADPH + 0.5 O2 => H2O + NADP+  (cytosol)
   Genes: k141_150_310

Cofactor and Prosthetic Group Biosynthesis, Terpenoid backbone biosynthesis
1. 2-C-methyl-D-erythritol 4-phosphate cytidylyltransferase
   2-C-methyl-D-erythritol 4-phosphate + CTP + H+ => 4-(cytidine 5'-diphospho)-2-C-methyl-D-erythritol + Diphosphate  (cytosol)
   Genes: k141_201_15

Cell Wall/Membrane/Envelope Metabolism
1. Myo-inositol 1-phosphatase
   H2O + 1D-myo-Inositol 1-phosphate => Myo-Inositol + Phosphate  (cytosol)
   Genes: k141_68_94
2. UDP-N-acetylglucosamine 1-carboxyvinyltransferase
   Phosphoenolpyruvate + UDP-N-acetyl-D-glucosamine => Phosphate + UDP-N-acetyl-3-O-(1-carboxyvinyl)-D-glucosamine  (cytosol)
   Genes: k141_166_32

Inositol Metabolism
1. Methylmalonate-semialdehyde dehydrogenase (malonic semialdehyde), EC 1.2.1.18, 1.2.1.27
   CoA + Malonate semialdehyde + NAD+ => Acetyl-CoA + CO2 + NADH  (cytosol)
   Genes: k141_203_31

Mannitol Metabolism
1. Mannitol dehydrogenase (fructose), EC 1.1.1.11, 1.1.1.67
   D-Mannitol + NAD+ => D-Fructose + H+ + NADH  (cytosol)
2. Mannitol dehydrogenase, EC 1.1.1.255
   D-Mannitol + NAD+ <=> H+ + D-Mannose + NADH  (cytosol)

Cofactor biosynthesis: Folate biosynthesis
1. 5, 10 methylenetetrahydrofolate reductase NADPH, EC 1.5.1.20
   2 H+ + 5,10-Methylenetetrahydrofolate + NADPH => 5-Methyltetrahydrofolate + NADP+  (cytosol)
   Genes: k141_274_66 or k141_93_24

Respiratory chain
1. NDH 1
   3 H+ [cytosol] + Menaquinone 6 [cytosol] + NADPH [cytosol] => 2 H+ [extracellular space] + Menaquinol 6 [cytosol] + NADP+ [cytosol]
   Genes: k141_150_76 and k141_150_78 and k141_150_82 and k141_150_83 and k141_150_84 and k141_150_85

Other
1. Ammomnium proton dissociation
   H+ + Ammonia <=> Ammonium  (cytosol)
   Genes: none (spontaneous)

Biomass and maintenance functions
1. Nucleoside-triphosphatase (ATP), EC 3.6.1.15, 3.6.1.3, 3.6.1.5, 3.6.1.8, 3.6.3.1, 3.6.3.10, 3.6.3.11, 3.6.3.12, 3.6.3.14, 3.6.3.15, 3.6.3.16, 3.6.3.17, 3.6.3.18, 3.6.3.19, 3.6.3.2, 3.6.3.20, 3.6.3.21, 3.6.3.22, 3.6.3.23, 3.6.3.24, 3.6.3.25, 3.6.3.26, 3.6.3.27, 3.6.3.28, 3.6.3.29, 3.6.3.3, 3.6.3.30, 3.6.3.31, 3.6.3.32, 3.6.3.33, 3.6.3.34, 3.6.3.35, 3.6.3.36, 3.6.3.37, 3.6.3.38, 3.6.3.39, 3.6.3.4, 3.6.3.40, 3.6.3.41, 3.6.3.42, 3.6.3.43, 3.6.3.44, 3.6.3.46, 3.6.3.47, 3.6.3.48, 3.6.3.49, 3.6.3.5, 3.6.3.50, 3.6.3.51, 3.6.3.52, 3.6.3.53, 3.6.3.54, 3.6.3.6, 3.6.3.7, 3.6.3.8, 3.6.3.9, 3.6.4.1, 3.6.4.10, 3.6.4.11, 3.6.4.12, 3.6.4.13, 3.6.4.2, 3.6.4.3, 3.6.4.4, 3.6.4.5, 3.6.4.6, 3.6.4.7, 3.6.4.8, 3.6.4.9
   ATP + H2O => ADP + H+ + Phosphate  (cytosol)
   Genes: k141_134_45 or k141_150_185
2. ATP maintenance requirement, EC 3.6.1.15, 3.6.1.3, 3.6.1.5
   ATP + H2O => ADP + H+ + Phosphate  (cytosol)

Porphyrin and chlorophyll metabolism
1. PC2DHG
   Dihydrosirohydrochlorin + NADP+ => H+ + NADPH + Sirohydrochlorin  (cytosol)
   Genes: k141_93_9

Vitamin B6 metabolism
1. Pyridoxamine-pyruvic transaminase
   Pyridoxamine + Pyruvate <=> L-Alanine + Pyridoxal  (cytosol)

Phenylalanine metabolism
1. Phenethylamine oxidase, EC 1.4.3.21, 1.4.3.22, 1.4.3.4, 1.4.3.6
   H2O + O2 + Phenethylamine => Hydrogen peroxide + Ammonium + Phenylacetaldehyde  (cytosol)

Glyoxylate Biosynthesis
1. PHCHGS
   L 1 Pyrroline 3 hydroxy 5 carboxylate + H2O + H+ <=> L 4 Hydroxyglutamate semialdehyde  (cytosol)

Inorganic polyphosphates metabolism
1. Polyphosphate utilization  GDP dependent
   47 GDP + Polyphosphate 50 => 47 GTP + Inorganic triphosphate  (cytosol)
   Genes: k141_104_37
2. Polyphosphate kinase  PolyP synthesis
   47 ATP + Inorganic triphosphate <=> 47 ADP + Polyphosphate 50  (cytosol)
   Genes: k141_104_37

CoA Biosynthesis
1. 4'-Phosphopantothenate:L-cysteine ligase, EC 6.3.2.5
   D-4'-Phosphopantothenate + ATP + L-Cysteine => N-((R)-4-Phosphopantothenoyl)-L-cysteine + AMP + H+ + Diphosphate  (cytosol)
   Genes: k141_117_66

Translation
1. Pseudouridylate synthase
   Alpha-D-Ribose 5-phosphate + Uracil => H2O + Pseudouridine 5 phosphate  (cytosol)
   Genes: k141_201_86

ROS Detoxification
1. Superoxide dismutase, EC 1.15.1.1
   2 H+ + 2 Superoxide anion => Hydrogen peroxide + O2  (cytosol)
   Genes: k141_21_29

Glycogen and sucrose metabolism
1. Sucrose phosphate synthase, EC 2.4.1.14
   D-Fructose 6-phosphate + UDPglucose => H+ + Sucrose 6-phosphate + UDP  (cytosol)
   Genes: k141_202_145
2. Sucrose-phosphate phosphatase, EC 3.1.3.24
   H2O + Sucrose 6-phosphate => Phosphate + Sucrose  (cytosol)

FUM transport
1. Succinate:fumarate antiporter
   Fumarate [extracellular space] + Succinate [cytosol] <=> Fumarate [cytosol] + Succinate [extracellular space]
   Genes: k141_149_61

Thiamin Biosynthesis
1. THZSN
   L-Cysteine + 1-deoxy-D-xylulose + L-Tyrosine => 4-Hydroxy-benzyl alcohol + 4-Methyl-5-(2-hydroxyethyl)-thiazole + CO2 + H2O + 2 H+ + Ammonium + Pyruvate  (cytosol)
   Genes: k141_21_21

Aminosugar metabolism
1. UDP-N-acetyl-D-glucosamine 2-epimerase (Hydrolysis), EC 3.2.1.183, 5.1.3.14, 5.1.3.7
   H2O + UDP-N-acetyl-D-glucosamine <=> N-Acetyl-D-mannosamine + H+ + UDP  (cytosol)
   Genes: k141_134_91 or k141_152_6 or k141_202_86
2. UDP-N-acetylglucosamine 4-epimerase, EC 5.1.3.2, 5.1.3.7
   UDP-N-acetyl-D-glucosamine <=> UDP-N-acetyl-D-galactosamine  (cytosol)
   Genes: k141_134_91 or k141_202_39